One subsystem of EMBL GEMs Neglecta timonensis SN17, a genome-scale metabolic model of Neglecta timonensis SN17: 54 reactions and 14 genes.
The model file names no subsystems; reactions are grouped by the subsystem or pathway that their identifiers have in BiGG, VMH, KEGG or MetaCyc, so a group may be only a fragment of its pathway.

- 1,2-Diacyl-sn-glycerol (didodecanoyl, n-C12:0) [periplasm] -> 1,2-Diacyl-sn-glycerol (didodecanoyl, n-C12:0) [cytosol]. 1,2 diacylglycerol transport via flipping (periplasm to cytoplasm, n-C12:0), no gene assigned.
- 2-Acyl-sn-glycero-3-phosphoethanolamine (n-C12:0) [periplasm] -> 2-Acyl-sn-glycero-3-phosphoethanolamine (n-C12:0) [cytosol]. 2-Acyl-sn-glycero-3-phosphoethanolamine (n-C12:0) transporter via facilitated diffusion (periplasm), no gene assigned.
- 2-Acyl-sn-glycero-3-phosphoethanolamine (n-C14:0) [periplasm] -> 2-Acyl-sn-glycero-3-phosphoethanolamine (n-C14:0) [cytosol]. 2-Acyl-sn-glycero-3-phosphoethanolamine (n-C14:0) transporter via facilitated diffusion (periplasm), no gene assigned.
- 2-Acyl-sn-glycero-3-phosphoethanolamine (n-C14:1) [periplasm] -> 2-Acyl-sn-glycero-3-phosphoethanolamine (n-C14:1) [cytosol]. 2-Acyl-sn-glycero-3-phosphoethanolamine (n-C14:1) transporter via facilitated diffusion (periplasm), no gene assigned.
- 2-Acyl-sn-glycero-3-phosphoethanolamine (n-C16:0) [periplasm] -> 2-Acyl-sn-glycero-3-phosphoethanolamine (n-C16:0) [cytosol]. 2-Acyl-sn-glycero-3-phosphoethanolamine (n-C16:0) transporter via facilitated diffusion (periplasm), no gene assigned.
- 2-Acyl-sn-glycero-3-phosphoethanolamine (n-C16:1) [periplasm] -> 2-Acyl-sn-glycero-3-phosphoethanolamine (n-C16:1) [cytosol]. 2-Acyl-sn-glycero-3-phosphoethanolamine (n-C16:1) transporter via facilitated diffusion (periplasm), no gene assigned.
- 2-Acyl-sn-glycero-3-phosphoethanolamine (n-C18:0) [periplasm] -> 2-Acyl-sn-glycero-3-phosphoethanolamine (n-C18:0) [cytosol]. 2-Acyl-sn-glycero-3-phosphoethanolamine (n-C18:0) transporter via facilitated diffusion (periplasm), no gene assigned.
- 2-Acyl-sn-glycero-3-phosphoglycerol (n-C14:0) [periplasm] -> 2-Acyl-sn-glycero-3-phosphoglycerol (n-C14:0) [cytosol]. 2-Acyl-sn-glycero-3-phosphoglycerol (n-C14:0) transporter via facilitated diffusion (periplasm), no gene assigned.
- 2-Acyl-sn-glycero-3-phosphoglycerol (n-C16:0) [periplasm] -> 2-Acyl-sn-glycero-3-phosphoglycerol (n-C16:0) [cytosol]. 2-Acyl-sn-glycero-3-phosphoglycerol (n-C16:0) transporter via facilitated diffusion (periplasm), no gene assigned.
- 2-Acyl-sn-glycero-3-phosphoglycerol (n-C16:1) [periplasm] -> 2-Acyl-sn-glycero-3-phosphoglycerol (n-C16:1) [cytosol]. 2-Acyl-sn-glycero-3-phosphoglycerol (n-C16:1) transporter via facilitated diffusion (periplasm), no gene assigned.
- 2-Acyl-sn-glycero-3-phosphoglycerol (n-C18:0) [periplasm] -> 2-Acyl-sn-glycero-3-phosphoglycerol (n-C18:0) [cytosol]. 2-Acyl-sn-glycero-3-phosphoglycerol (n-C18:0) transporter via facilitated diffusion (periplasm), no gene assigned.
- 2-Acyl-sn-glycero-3-phosphoglycerol (n-C18:1) [periplasm] -> 2-Acyl-sn-glycero-3-phosphoglycerol (n-C18:1) [cytosol]. 2-Acyl-sn-glycero-3-phosphoglycerol (n-C18:1) transporter via facilitated diffusion (periplasm), no gene assigned.
- H+ [periplasm] + 4-Hydroxyphenylacetate [periplasm] -> H+ [cytosol] + 4-Hydroxyphenylacetate [cytosol]. 4 hydroxyphenylacetate transport in via proton symport periplasm, encoded by BN3911_RS12835 [WP_066866284_1].
- Acetate [cytosol] + H+ [cytosol] -> Acetate [periplasm] + H+ [periplasm]. Acetate transport out via proton symport (periplasm), no gene assigned.
- Adenine [periplasm] + H+ [periplasm] <-> Adenine [cytosol] + H+ [cytosol]. Adenine transport via proton symport (reversible) (periplasm), encoded by BN3911_RS01160 [WP_066860544_1].
- L-Arabinose [cytosol] + H+ [periplasm] -> H+ [cytosol] + L-Arabinose [periplasm]. L-arabinose transport via proton antiport (periplasm), encoded by WP_066861053.1.
- ATP [cytosol] + H2O [cytosol] + Calcium [periplasm] -> ADP [cytosol] + Calcium [cytosol] + H+ [cytosol] + Phosphate [cytosol]. Calcium transport via ABC system (periplasm) (EC 3.6.3.8), encoded by WP_082942201.1.
- Phosphoenolpyruvate [cytosol] + D-Fructose [periplasm] -> D-Fructose 1-phosphate [cytosol] + Pyruvate [cytosol]. D-fructose transport via PEP:Pyr PTS (periplasm), no gene assigned.
- ATP [cytosol] + H2O [cytosol] + Glycerophosphoglycerol [periplasm] -> ADP [cytosol] + Glycerophosphoglycerol [cytosol] + H+ [cytosol] + Phosphate [cytosol]. Sn-glycerol-3-phosphoglycerol transport via ABC system (periplasm), no gene assigned.
- Phosphoenolpyruvate [cytosol] + D-Glucose [periplasm] -> D-Glucose 6-phosphate [cytosol] + Pyruvate [cytosol]. D-glucose transport via PEP:Pyr PTS (periplasm), no gene assigned.
- Phosphate [cytosol] + Glycerol 3-phosphate [periplasm] -> Glycerol 3-phosphate [cytosol] + Phosphate [periplasm]. Glycerol-3-phosphate : phosphate antiporter (periplasm), no gene assigned.
- H2O [periplasm] <-> H2O [cytosol]. H2O transport via diffusion (periplasm), encoded by WP_066864322.1 (can also be spontaneous).
- H+ [periplasm] + Hexanoate (n-C6:0) [periplasm] <-> H+ [cytosol] + Hexanoate (n-C6:0) [cytosol]. Hexanoate transport via proton symport, reversible (periplasm), no gene assigned.
- Lactose [cytosol] + H+ [periplasm] -> H+ [cytosol] + Lactose [periplasm]. Lactose transport via proton aniport (periplasm), encoded by WP_066861053.1.
- H+ [periplasm] + L-Lyxose [periplasm] -> H+ [cytosol] + L-Lyxose [cytosol]. L-Lyxose transport via proton symport (periplasm), no gene assigned.
- Melibiose [cytosol] + H+ [periplasm] -> H+ [cytosol] + Melibiose [periplasm]. Melibiose transport in via antiport (periplasm), encoded by WP_066861053.1.
- ATP [cytosol] + H2O [cytosol] + 1,2-didodecanoyl-sn-glycerol 3-phosphate [cytosol] -> ADP [cytosol] + H+ [cytosol] + Phosphate [cytosol] + 1,2-didodecanoyl-sn-glycerol 3-phosphate [periplasm]. Phosphatidate transport via ABC system (n-C12:0, periplasm), encoded by BN3911_RS01540 [WP_066860376_1] or BN3911_RS07590 [WP_066863552_1].
- ATP [cytosol] + H2O [cytosol] + 1,2-dioctadec-11-enoyl-sn-glycerol 3-phosphate [cytosol] -> ADP [cytosol] + H+ [cytosol] + Phosphate [cytosol] + 1,2-dioctadec-11-enoyl-sn-glycerol 3-phosphate [periplasm]. Phosphatidate transport via ABC system (n-C18:1, periplasm), encoded by BN3911_RS01540 [WP_066860376_1] or BN3911_RS07590 [WP_066863552_1].
- Sodium [periplasm] + Phenylacetic acid [periplasm] <-> Sodium [cytosol] + Phenylacetic acid [cytosol]. Phenylacetic acid transport via sodium symport MSF, no gene assigned.
- ATP [cytosol] + H2O [cytosol] + Phosphatidylethanolamine (didodecanoyl, n-C12:0) [cytosol] -> ADP [cytosol] + H+ [cytosol] + Phosphate [cytosol] + Phosphatidylethanolamine (didodecanoyl, n-C12:0) [periplasm]. Phosphatidylethanolamine transport via ABC system (n-C12:0, periplasm), encoded by BN3911_RS01540 [WP_066860376_1] or BN3911_RS07590 [WP_066863552_1].
- ATP [cytosol] + H2O [cytosol] + Phosphatidylethanolamine (ditetradecanoyl, n-C14:0) [cytosol] -> ADP [cytosol] + H+ [cytosol] + Phosphate [cytosol] + Phosphatidylethanolamine (ditetradecanoyl, n-C14:0) [periplasm]. Phosphatidylethanolamine transport via ABC system (n-C14:0, periplasm), encoded by BN3911_RS01540 [WP_066860376_1] or BN3911_RS07590 [WP_066863552_1].
- ATP [cytosol] + H2O [cytosol] + Phosphatidylethanolamine (ditetradec-7-enoyl, n-C14:1) [cytosol] -> ADP [cytosol] + H+ [cytosol] + Phosphate [cytosol] + Phosphatidylethanolamine (ditetradec-7-enoyl, n-C14:1) [periplasm]. Phosphatidylethanolamine transport via ABC system (n-C14:1, periplasm), encoded by BN3911_RS01540 [WP_066860376_1] or BN3911_RS07590 [WP_066863552_1].
- ATP [cytosol] + H2O [cytosol] + Phosphatidylethanolamine (dihexadecanoyl, n-C16:0) [cytosol] -> ADP [cytosol] + H+ [cytosol] + Phosphate [cytosol] + Phosphatidylethanolamine (dihexadecanoyl, n-C16:0) [periplasm]. Phosphatidylethanolamine transport via ABC system (n-C16:0, periplasm), encoded by BN3911_RS01540 [WP_066860376_1] or BN3911_RS07590 [WP_066863552_1].
- ATP [cytosol] + H2O [cytosol] + Phosphatidylethanolamine (dihexadec-9enoyl, n-C16:1) [cytosol] -> ADP [cytosol] + H+ [cytosol] + Phosphate [cytosol] + Phosphatidylethanolamine (dihexadec-9enoyl, n-C16:1) [periplasm]. Phosphatidylethanolamine transport via ABC system (n-C16:1, periplasm), encoded by BN3911_RS01540 [WP_066860376_1] or BN3911_RS07590 [WP_066863552_1].
- ATP [cytosol] + H2O [cytosol] + Phosphatidylethanolamine (dioctadecanoyl, n-C18:0) [cytosol] -> ADP [cytosol] + H+ [cytosol] + Phosphate [cytosol] + Phosphatidylethanolamine (dioctadecanoyl, n-C18:0) [periplasm]. Phosphatidylethanolamine transport via ABC system (n-C18:0, periplasm), encoded by BN3911_RS01540 [WP_066860376_1] or BN3911_RS07590 [WP_066863552_1].
- ATP [cytosol] + H2O [cytosol] + Phosphatidylglycerol (didodecanoyl, n-C12:0) [cytosol] -> ADP [cytosol] + H+ [cytosol] + Phosphate [cytosol] + Phosphatidylglycerol (didodecanoyl, n-C12:0) [periplasm]. Phosphatidylglycerol transport via ABC system (n-C12:0, periplasm), encoded by BN3911_RS01540 [WP_066860376_1] or BN3911_RS07590 [WP_066863552_1].
- ATP [cytosol] + H2O [cytosol] + Phosphatidylglycerol (ditetradecanoyl, n-C14:0) [cytosol] -> ADP [cytosol] + H+ [cytosol] + Phosphate [cytosol] + Phosphatidylglycerol (ditetradecanoyl, n-C14:0) [periplasm]. Phosphatidylglycerol transport via ABC system (n-C14:0, periplasm), encoded by BN3911_RS01540 [WP_066860376_1] or BN3911_RS07590 [WP_066863552_1].
- ATP [cytosol] + H2O [cytosol] + Phosphatidylglycerol (dihexadecanoyl, n-C16:0) [cytosol] -> ADP [cytosol] + H+ [cytosol] + Phosphate [cytosol] + Phosphatidylglycerol (dihexadecanoyl, n-C16:0) [periplasm]. Phosphatidylglycerol transport via ABC system (n-C16:0, periplasm), encoded by BN3911_RS01540 [WP_066860376_1] or BN3911_RS07590 [WP_066863552_1].
- ATP [cytosol] + H2O [cytosol] + Phosphatidylglycerol (dihexadec-9-enoyl, n-C16:1) [cytosol] -> ADP [cytosol] + H+ [cytosol] + Phosphate [cytosol] + Phosphatidylglycerol (dihexadec-9-enoyl, n-C16:1) [periplasm]. Phosphatidylglycerol transport via ABC system (n-C16:1, periplasm), encoded by BN3911_RS01540 [WP_066860376_1] or BN3911_RS07590 [WP_066863552_1].
- ATP [cytosol] + H2O [cytosol] + Phosphatidylglycerol (dioctadecanoyl, n-C18:0) [cytosol] -> ADP [cytosol] + H+ [cytosol] + Phosphate [cytosol] + Phosphatidylglycerol (dioctadecanoyl, n-C18:0) [periplasm]. Phosphatidylglycerol transport via ABC system (n-C18:0, periplasm), encoded by BN3911_RS01540 [WP_066860376_1] or BN3911_RS07590 [WP_066863552_1].
- ATP [cytosol] + H2O [cytosol] + Phosphatidylglycerol (dioctadec-11-enoyl, n-C18:1) [cytosol] -> ADP [cytosol] + H+ [cytosol] + Phosphate [cytosol] + Phosphatidylglycerol (dioctadec-11-enoyl, n-C18:1) [periplasm]. Phosphatidylglycerol transport via ABC system (n-C18:1, periplasm), encoded by BN3911_RS01540 [WP_066860376_1] or BN3911_RS07590 [WP_066863552_1].
- ATP [cytosol] + H2O [cytosol] + Phosphatidylglycerophosphate (didodecanoyl, n-C12:0) [cytosol] -> ADP [cytosol] + H+ [cytosol] + Phosphate [cytosol] + Phosphatidylglycerophosphate (didodecanoyl, n-C12:0) [periplasm]. Phosphatidylglycerophosphate transport via ABC system (n-C12:0, periplasm), encoded by BN3911_RS01540 [WP_066860376_1] or BN3911_RS07590 [WP_066863552_1].
- ATP [cytosol] + H2O [cytosol] + Phosphatidylglycerophosphate (ditetradecanoyl, n-C14:0) [cytosol] -> ADP [cytosol] + H+ [cytosol] + Phosphate [cytosol] + Phosphatidylglycerophosphate (ditetradecanoyl, n-C14:0) [periplasm]. Phosphatidylglycerophosphate transport via ABC system (n-C14:0, periplasm), encoded by BN3911_RS01540 [WP_066860376_1] or BN3911_RS07590 [WP_066863552_1].
- ATP [cytosol] + H2O [cytosol] + Phosphatidylglycerophosphate (dihexadecanoyl, n-C16:0) [cytosol] -> ADP [cytosol] + H+ [cytosol] + Phosphate [cytosol] + Phosphatidylglycerophosphate (dihexadecanoyl, n-C16:0) [periplasm]. Phosphatidylglycerophosphate transport via ABC system (n-C16:0, periplasm), encoded by BN3911_RS01540 [WP_066860376_1] or BN3911_RS07590 [WP_066863552_1].
- ATP [cytosol] + H2O [cytosol] + Phosphatidylglycerophosphate (dihexadec-9-enoyl, n-C16:1) [cytosol] -> ADP [cytosol] + H+ [cytosol] + Phosphate [cytosol] + Phosphatidylglycerophosphate (dihexadec-9-enoyl, n-C16:1) [periplasm]. Phosphatidylglycerophosphate transport via ABC system (n-C16:1, periplasm), encoded by BN3911_RS01540 [WP_066860376_1] or BN3911_RS07590 [WP_066863552_1].
- ATP [cytosol] + H2O [cytosol] + Phosphatidylglycerophosphate (dioctadecanoyl, n-C18:0) [cytosol] -> ADP [cytosol] + H+ [cytosol] + Phosphate [cytosol] + Phosphatidylglycerophosphate (dioctadecanoyl, n-C18:0) [periplasm]. Phosphatidylglycerophosphate transport via ABC system (n-C18:0, periplasm), encoded by BN3911_RS01540 [WP_066860376_1] or BN3911_RS07590 [WP_066863552_1].
- ATP [cytosol] + H2O [cytosol] + Phosphatidylglycerophosphate (dioctadec-11-enoyl, n-C18:1) [cytosol] -> ADP [cytosol] + H+ [cytosol] + Phosphate [cytosol] + Phosphatidylglycerophosphate (dioctadec-11-enoyl, n-C18:1) [periplasm]. Phosphatidylglycerophosphate transport via ABC system (n-C18:1, periplasm), encoded by BN3911_RS01540 [WP_066860376_1] or BN3911_RS07590 [WP_066863552_1].
- H2O [cytosol] + Diphosphate [cytosol] -> 2 Phosphate [cytosol] + H+ [periplasm]. Inorganic diphosphatase (one proton translocation) (periplasm) (EC 3.6.1.1), encoded by BN3911_RS06460 [WP_066862985_1].
- H+ [periplasm] + Psicoselysine [periplasm] -> H+ [cytosol] + Psicoselysine [cytosol]. Psicoselysine transport via proton symport (periplasm), no gene assigned.
- ATP [cytosol] + H2O [cytosol] + Putrescine [periplasm] -> ADP [cytosol] + H+ [cytosol] + Phosphate [cytosol] + Putrescine [cytosol]. Putrescine transport via ABC system (periplasm) (EC 3.6.3.31), encoded by BN3911_RS03855 [WP_066861598_1] and BN3911_RS09865 [WP_066864882_1] and BN3911_RS09870 [WP_066864885_1] and WP_082942112.1.
- ATP [cytosol] + H2O [cytosol] + Salmochelin-S4 [cytosol] -> ADP [cytosol] + H+ [cytosol] + Phosphate [cytosol] + Salmochelin-S4 [periplasm]. Salmochelin S4 transport via ABC system periplasm, encoded by BN3911_RS04460 [WP_066861908_1].
- ATP [cytosol] + H2O [cytosol] + Spermidine [periplasm] -> ADP [cytosol] + H+ [cytosol] + Phosphate [cytosol] + Spermidine [cytosol]. Spermidine transport via ABC system (periplasm) (EC 3.6.3.31), encoded by BN3911_RS03855 [WP_066861598_1] and BN3911_RS09865 [WP_066864882_1] and BN3911_RS09870 [WP_066864885_1] and WP_082942112.1.
- H+ [periplasm] + D Arabinose [periplasm] -> H+ [cytosol] + D Arabinose [cytosol]. D-arabinose transport via proton symport (periplasm), no gene assigned.
- H+ [periplasm] + D Arabinose [cytosol] -> H+ [cytosol] + D Arabinose [periplasm]. D-arabinose transport via proton antiport (periplasm), encoded by BN3911_RS13650 [WP_066866571_1].

Genes: BN3911_RS12835, BN3911_RS01160, WP_066861053.1, WP_082942201.1, BN3911_RS13650, WP_066864322.1, BN3911_RS01540, BN3911_RS07590, BN3911_RS06460, BN3911_RS03855, BN3911_RS09865, BN3911_RS09870, WP_082942112.1, BN3911_RS04460

Subsystem: Transport, Inner Membrane